Bacteroides_40 (cgj-tang/MAMBO_MCMC_run): Lipopolysaccharide biosynthesis
Organism: an organism or community that the file does not name
18 reactions and 13 genes.
The model file names no subsystems; reactions are grouped by the subsystem or pathway that their identifiers have in BiGG, VMH, KEGG or MetaCyc, so a group may be only a fragment of its pathway.

1. 3 Hydroxytetradecanoly acyl carrier protein UDP N acetyl (rxn06729_c0), EC 2.3.1.129
   UDP-N-acetylglucosamine + HMA => UDP-3-O-(beta-hydroxymyristoyl)-N-acetylglucosamine + ACP  (cytosol_0)
   Genes: (kb|g.1650.peg.1339) or (kb|g.1650.peg.1925)

2. UDP-3-O-acetylglucosamine deacetylase (rxn03146_c0), EC 3.5.1.108
   H2O + UDP-3-O-(beta-hydroxymyristoyl)-N-acetylglucosamine => Acetate + UDP-3-O-(beta-hydroxymyristoyl)-D-glucosamine  (cytosol_0)
   Genes: unknown gene

3. UDP-3-O-(3-hydroxymyristoyl)glucosamine acyltransferase (rxn06723_c0), EC 2.3.1.191
   UDP-3-O-(beta-hydroxymyristoyl)-D-glucosamine + HMA => H+ + UDP-2,3-bis(3-hydroxytetradecanoyl)glucosamine + ACP  (cytosol_0)
   Genes: (kb|g.1650.peg.1641) or (kb|g.1650.peg.288)

4. UDP-2,3-bis(3-hydroxytetradecanoyl)-beta-D-glucosamine:2,3-bis-(3- (rxn03159_c0), EC 2.4.1.182
   UDP-2,3-bis(3-hydroxytetradecanoyl)glucosamine + Lipid X <=> UDP + Lipid A disaccharide  (cytosol_0)
   Genes: (kb|g.1650.peg.1074) or (kb|g.1650.peg.2193)

5. ATP:2,3,2',3'-tetrakis(3-hydroxytetradecanoyl)-D-glucosaminyl-beta- (rxn03181_c0), EC 2.7.1.130
   ATP + Lipid A disaccharide <=> ADP + Lipid IV(A)  (cytosol_0)
   Genes: kb|g.1650.peg.2493

6. 3-deoxy-D-manno-octulosonic acid transferase (rxn03182_c0), EC 2.4.99.12
   CMP-KDO + Lipid IV(A) => CMP + KDO-lipid IV(A)  (cytosol_0)
   Genes: unknown gene

7. 3-deoxy-D-manno-octulosonic acid transferase (rxn03439_c0), EC 2.4.99.13
   CMP-KDO + KDO-lipid IV(A) => CMP + kdo2-lipid iva  (cytosol_0)
   Genes: unknown gene

8. Endotoxin Synthesis (lauroyl transferase) (rxn06865_c0), EC 2.3.1.-, 2.3.1.241
   kdo2-lipid iva + Dodecanoyl-ACP => Lauroyl-KDO2-lipid IV(A) + ACP  (cytosol_0)
   Genes: kb|g.1650.peg.3720

9. Endotoxin Synthesis (myristoyl transferase) (rxn06848_c0), EC 2.3.1.-
   Lauroyl-KDO2-lipid IV(A) + Myristoyl-ACP => kdo2-lipid a + ACP  (cytosol_0)
   Genes: unknown gene

10. UDP-2,3-bis(3-hydroxytetradecanoyl)glucosamine diphosphatase (rxn03130_c0), EC 3.6.1.54
   H2O + UDP-2,3-bis(3-hydroxytetradecanoyl)glucosamine => UMP + Lipid X  (cytosol_0)
   Genes: unknown gene

11. 2-Dehydro-3-deoxy-D-octonate-8-phosphate (rxn02331_c0), EC 2.5.1.55, 4.1.2.16
   H2O + Phosphoenolpyruvate + D-Arabinose5-phosphate => Phosphate + H+ + 3-Deoxy-D-manno-octulosonate8-phosphate  (cytosol_0)
   Genes: kb|g.1650.peg.105

12. 3-Deoxy-D-manno-octulosonate-8-phosphate 8-phosphohydrolase (rxn02404_c0), EC 3.1.3.45
   H2O + 3-Deoxy-D-manno-octulosonate8-phosphate => Phosphate + H+ + KDO  (cytosol_0)
   Genes: kb|g.1650.peg.2297

13. CTP:3-deoxy-D-manno-octulosonate cytidylyltransferase (rxn02405_c0), EC 2.7.7.38
   CTP + KDO => PPi + CMP-KDO  (cytosol_0)
   Genes: kb|g.1650.peg.4194

14. sedoheptulose 7-phosphate isomerase (rxn03917_c0), EC 5.3.1.28
   Sedoheptulose7-phosphate <=> D-Glycero-D-manno-heptose7-phosphate  (cytosol_0)
   Genes: kb|g.1650.peg.590

15. D-glycero-D-manno-heptose 7-phosphate kinase (rxn03918_c0), EC 2.7.1.167
   ATP + D-Glycero-D-manno-heptose7-phosphate => ADP + D-Glycero-D-manno-heptose1-7-bisphosphate  (cytosol_0)
   Genes: unknown gene

16. D-glycero-D-manno-heptose 1,7-bisphosphate phosphatase (rxn03919_c0), EC 3.1.3.82
   H2O + D-Glycero-D-manno-heptose1-7-bisphosphate => Phosphate + H+ + D-Glycero-D-manno-heptose1-phosphate  (cytosol_0)
   Genes: unknown gene

17. D-glycero-D-manno-hepose 1-phosphate adenyltransferase (rxn03916_c0), EC 2.7.7.70
   ATP + D-Glycero-D-manno-heptose1-phosphate => PPi + ADP-D-glycero-D-manno-heptose  (cytosol_0)
   Genes: unknown gene

18. ADP-D-glycero-D-manno-heptose 6-epimerase (rxn03511_c0), EC 5.1.3.20
   ADP-D-glycero-D-manno-heptose <=> ADP-L-glycero-D-manno-heptose  (cytosol_0)
   Genes: kb|g.1650.peg.435

Genes: kb|g.1650.peg.1339, kb|g.1650.peg.1925, kb|g.1650.peg.105, kb|g.1650.peg.435, kb|g.1650.peg.2297, kb|g.1650.peg.1074, kb|g.1650.peg.2193, kb|g.1650.peg.3720, kb|g.1650.peg.4194, kb|g.1650.peg.2493, kb|g.1650.peg.590, kb|g.1650.peg.1641, kb|g.1650.peg.288